Alanine and Aspartate Metabolism in an organism or community that the file does not name
Subsystem of YT_bin_37_pep (JianfengLiu1/Biohydrogen_GEMs_iMeta), a genome-scale metabolic model of an organism or community that the file does not name. It holds 7 reactions and 9 genes.
The model file names no subsystems; reactions are grouped by the subsystem or pathway that their identifiers have in BiGG, VMH, KEGG or MetaCyc, so a group may be only a fragment of its pathway.

- L-Alanine <-> D-Alanine in the cytosol. Alanine racemase (EC 5.1.1.1), encoded by YT_bin_37_GM000363 or YT_bin_37_GM000817 or YT_bin_37_GM000842.
- 2-Oxoglutarate + L-Alanine <-> L-Glutamate + Pyruvate in the cytosol. L-alanine transaminase (EC 2.6.1.2), encoded by YT_bin_37_GM000996.
- 2-Oxoglutarate + L-Aspartate <-> L-Glutamate + Oxaloacetate in the cytosol. Aspartate transaminase (EC 2.6.1.1), encoded by YT_bin_37_GM001173.
- D-Aspartate <-> L-Aspartate in the cytosol. Aspartate racemase (EC 5.1.1.13), encoded by YT_bin_37_GM000026.
- L-Aspartate + ATP + L-Glutamine + H2O -> AMP + L-Asparagine + L-Glutamate + H+ + Diphosphate in the cytosol. Asparagine synthase (glutamine-hydrolysing) (EC 6.3.5.4), encoded by YT_bin_37_GM001552.
- L-Asparagine + H2O -> L-Aspartate + Ammonium in the cytosol. L-asparaginase (EC 3.5.1.1, 3.5.1.38, 3.5.5.4), encoded by YT_bin_37_GM001340 or YT_bin_37_GM001552.
- L-Aspartate + ATP + Ammonium -> AMP + L-Asparagine + H+ + Diphosphate in the cytosol. Asparagine synthetase (EC 6.3.1.1, 6.3.5.4), encoded by YT_bin_37_GM000117.

Genes: YT_bin_37_GM000363, YT_bin_37_GM000817, YT_bin_37_GM000842, YT_bin_37_GM000996, YT_bin_37_GM001340, YT_bin_37_GM001552, YT_bin_37_GM000117, YT_bin_37_GM000026, YT_bin_37_GM001173